De Novo Triacylglycerol Biosynthesis TG(14:1(9Z)/15:0/14:1(9Z)) (SMP0020659, PW021534)

Organism: Homo sapiens
Category: Metabolite Pathway / Metabolic

Summary:
A triglyceride (TG, triacylglycerol, TAG, or triacylglyceride) is an ester derived from glycerol and three fatty acids. Triglycerides are the main constituents of body fat in humans and other animals, as well as vegetable fat. They are also present in the blood to enable the bidirectional transference of adipose fat and blood glucose from the liver, and are a major component of human skin oils. (Wikipedia) De novo biosynthesis of triglycerides is also known as the phosphatidic acid pathway, and it is mainly associated with the liver and adipose tissue. All membrane-localized enzymes are coloured dark green in the image. First, dihydroxyacetone phosphate (or glycerone phosphate) from glycolysis is used by the cytosolic enzyme glycerol-3-phosphate dehydrogenase [NAD(+)] to synthesize sn-glycerol 3-phosphate. Second, the mitochondrial outer membrane enzyme glycerol-3-phosphate acyltransferase esterifies an acyl-group to the sn-1 position of sn-glycerol 3-phosphate to form 1-acyl-sn-glycerol 3-phosphate (lysophosphatidic acid or LPA). The next three steps are localized to the endoplasmic reticulum membrane. The enzyme 1-acyl-sn-glycerol-3-phosphate acyltransferase converts LPA into phosphatidic acid (1,2-diacyl-sn-glycerol 3-phosphate) by esterifying an acyl-group to the sn-2 position of the glycerol backbone. Next, magnesium-dependent phosphatidate phosphatase catalyzes the conversion of phosphatidic acid into diacylglycerol. Last, the enzyme diacylglycerol O-acyltransferase synthesizes triacylglycerol from diacylglycerol and a fatty acyl-CoA.

Reactions:
1. NADH + Dihydroxyacetone phosphate + Hydrogen Ion => NAD + Glycerol 3-phosphate; catalyst: Glycerol-3-phosphate dehydrogenase [NAD(+)], cytoplasmic (GPD1)
2. Myristoleoyl-CoA + Glycerol 3-phosphate => Coenzyme A + LPA(14:1(9Z)/0:0); catalyst: Glycerol-3-phosphate acyltransferase 1, mitochondrial (GPAM)
3. Pentadecanoyl-CoA + LPA(14:1(9Z)/0:0) => Coenzyme A + PA(14:1(9Z)/15:0); catalyst: 1-acyl-sn-glycerol-3-phosphate acyltransferase alpha (AGPAT1)
4. Water + PA(14:1(9Z)/15:0) => DG(14:1(9Z)/15:0/0:0) + Phosphate; catalyst: Phosphatidate phosphatase LPIN1 (LPIN1)
5. Myristoleoyl-CoA + DG(14:1(9Z)/15:0/0:0) => Coenzyme A + TG(14:1(9Z)/15:0/14:1(9Z)); catalyst: Diacylglycerol O-acyltransferase 1 (DGAT1)

Linked pathways:
Glycolysis via Dihydroxyacetone phosphate

Proteins:
Glycerol-3-phosphate acyltransferase 1, mitochondrial (GPAM, Q9HCL2); Glycerol-3-phosphate dehydrogenase [NAD(+)], cytoplasmic (GPD1, P21695); 1-acyl-sn-glycerol-3-phosphate acyltransferase alpha (AGPAT1, Q99943); Diacylglycerol O-acyltransferase 1 (DGAT1, O75907); Phosphatidate phosphatase LPIN1 (LPIN1, Q14693)

Metabolites:
Coenzyme A; DG(14:1(9Z)/15:0/0:0); Dihydroxyacetone phosphate; Glycerol 3-phosphate; Hydrogen Ion; LPA(14:1(9Z)/0:0); Myristoleoyl-CoA; NAD; NADH; PA(14:1(9Z)/15:0); Pentadecanoyl-CoA; Phosphate; TG(14:1(9Z)/15:0/14:1(9Z)); Water

References:
PMID 18238778, PMID 21873652, PMID 16214399, PMID 8944226, PMID 24549054, PMID 7772607, PMID 14702039, PMID 17974005